# Other glycan degradation - Klebsiella pneumoniae CG43
KEGG pathway kpi00511
Organism: Klebsiella pneumoniae CG43 (Prokaryotes > Bacteria > Enterobacteria > Klebsiella)
Derived from the reference map by orthology, which does not show that the pathway is active here.
Class: Metabolism > Glycan biosynthesis and metabolism

Genes:
lacZ (D364_08195): beta-D-galactosidase [K01190; EC 3.2.1.23]
